# Toluene degradation - Halomonas sp. A40-4
KEGG pathway hspe00623
Organism: Halomonas sp. A40-4 (Prokaryotes > Bacteria > other Gammaproteobacteria > Halomonas)
Genes are placed on KEGG's reference pathway by orthology. The organism may not use every step.
Only part of this genome's gene assignments is listed here.
Class: Metabolism > Xenobiotics biodegradation and metabolism

[Reactions]
- 4-Methylcatechol => 3-Methyl-cis,cis-hexadienedioate. 4-Methylcatechol + Oxygen <=> 3-Methyl-cis,cis-hexadienedioate (R05299, EC 1.13.11.1). Catalysed by catechol 1,2-dioxygenase: catA (IT895_18300).
